adipate degradation in an organism or community that the file does not name
Subsystem of bsubtilis (hollowjellyfish0405/GEM-Analysis-gapseq-AlphaGEM-Zebrafish), a genome-scale metabolic model of an organism or community that the file does not name. It holds 44 reactions and 10 genes.

- ATP + CoA + Succinate ⇌ Phosphate + ADP + Succinyl-CoA in the cytosol. Succinate:CoA ligase (ADP-forming) (EC 6.2.1.5), encoded by sp_P80865_P80865 and sp_P80886_P80886.
- CoA + 3-Oxoadipyl-CoA → Acetyl-CoA + Succinyl-CoA in the cytosol. Succinyl-CoA:acetyl-CoA C-acyltransferase (EC 2.3.1.9, 2.3.1.16), encoded by (sp_O32177_O32177 and sp_P45855_P45855) or sp_O07618_O07618.
- NAD + (S)-3-Hydroxybutyryl-CoA ⇌ H+ + NADH + Acetoacetyl-CoA in the cytosol. (S)-3-Hydroxybutanoyl-CoA:NAD+ oxidoreductase (EC 1.1.1.35), encoded by sp_O32178_O32178.
- H+ + ATP + CoA + Itaconate ⇌ Phosphate + ADP + Itaconyl-CoA in the cytosol. Itaconate:CoA ligase (ADP-forming) (EC 6.2.1.5), encoded by sp_P80865_P80865 and sp_P80886_P80886.
- 3-Hydroxypropanoyl-CoA ⇌ H2O + Acrylyl-CoA in the cytosol. 3-Hydroxypropionyl-CoA hydro-lyase (EC 4.2.1.17), encoded by sp_P94549_P94549 or sp_O34893_O34893.
- 3-Hydroxyisovaleryl-CoA ⇌ H2O + H+ + Dimethylacryloyl-CoA in the cytosol. 3-Hydroxyisopentyl-CoA hydro-lyase (EC 4.2.1.17), encoded by sp_P94549_P94549.
- (S)-3-Hydroxydodecanoyl-CoA ⇌ H2O + (2E)-Dodecenoyl-CoA in the cytosol. (S)-3-Hydroxydodecanoyl-CoA hydro-lyase (EC 4.2.1.74), encoded by sp_O07533_O07533 or sp_P94549_P94549 or sp_O34893_O34893.
- 2-methyl-3-hydroxy-butyryl-CoA ⇌ H2O + Tiglyl-CoA in the cytosol. (2S,3S)-3-Hydroxy-2-methylbutanoyl-CoA hydro-liase (EC 4.2.1.17), encoded by sp_P94549_P94549.
- H2O + H+ + Tiglyl-CoA ⇌ 3-Hydroxy-2-methyl-butyryl-CoA in the cytosol. Enoyl-CoA-hydratase-1 (EC 4.2.1.17), encoded by sp_P94549_P94549.
- H2O + Methacrylyl-CoA ⇌ (S)-3-Hydroxyisobutyryl-CoA in the cytosol. (S)-3-Hydroxyisobutyryl-CoA hydro-lyase (EC 4.2.1.17), encoded by sp_P94549_P94549.
- NAD + (S)-3-Hydroxyhexadecanoyl-CoA ⇌ H+ + NADH + 3-Oxopalmitoyl-CoA in the cytosol. (S)-3-Hydroxyhexadecanoyl-CoA:NAD+ oxidoreductase (EC 1.1.1.35), encoded by sp_O32178_O32178.
- (S)-3-Hydroxyhexadecanoyl-CoA ⇌ H2O + (2E)-Hexadecenoyl-CoA in the cytosol. (S)-3-Hydroxyhexadecanoyl-CoA hydro-lyase (EC 4.2.1.74), encoded by sp_O07533_O07533 or sp_P94549_P94549 or sp_O34893_O34893.
- NAD + (S)-3-Hydroxydodecanoyl-CoA ⇌ H+ + NADH + 3-Oxododecanoyl-CoA in the cytosol. (S)-3-Hydroxydodecanoyl-CoA:NAD+ oxidoreductase (EC 1.1.1.35), encoded by sp_O32178_O32178.
- NAD + (S)-Hydroxydecanoyl-CoA ⇌ H+ + NADH + 3-Oxodecanoyl-CoA in the cytosol. (S)-Hydroxydecanoyl-CoA:NAD+ oxidoreductase (EC 1.1.1.35), encoded by sp_O32178_O32178.
- (S)-Hydroxydecanoyl-CoA ⇌ H2O + (2E)-Decenoyl-CoA in the cytosol. (S)-Hydroxydecanoyl-CoA hydro-lyase (EC 4.2.1.74), encoded by sp_O07533_O07533 or sp_P94549_P94549 or sp_O34893_O34893.
- NAD + (S)-Hydroxyoctanoyl-CoA ⇌ H+ + NADH + 3-Oxooctanoyl-CoA in the cytosol. (S)-Hydroxyoctanoyl-CoA:NAD+ oxidoreductase (EC 1.1.1.35), encoded by sp_O32178_O32178.
- (S)-Hydroxyoctanoyl-CoA ⇌ H2O + (2E)-Octenoyl-CoA in the cytosol. (S)-Hydroxyoctanoyl-CoA hydro-lyase (EC 4.2.1.74), encoded by sp_O07533_O07533 or sp_P94549_P94549 or sp_O34893_O34893.
- NAD + (S)-Hydroxyhexanoyl-CoA ⇌ H+ + NADH + 3-Oxohexanoyl-CoA in the cytosol. (S)-Hydroxyhexanoyl-CoA:NAD+ oxidoreductase (EC 1.1.1.35), encoded by sp_O32178_O32178.
- (S)-Hydroxyhexanoyl-CoA ⇌ H2O + (2E)-Hexenoyl-CoA in the cytosol. (S)-Hydroxyhexanoyl-CoA hydro-lyase (EC 4.2.1.74), encoded by sp_O07533_O07533 or sp_P94549_P94549 or sp_O34893_O34893.
- NAD + 3alpha,7alpha,24-Trihydroxy-5beta-cholestanoyl-CoA ⇌ H+ + NADH + 3alpha,7alpha-Dihydroxy-5beta-24-oxocholestanoyl-CoA in the cytosol. 3alpha,7alpha,24-trihydroxy-5beta-cholestanoyl-CoA:NAD+ oxidoreductase (EC 1.1.1.35), encoded by sp_O32178_O32178.
- NAD + 3alpha,7alpha,12alpha,24-Tetrahydroxy-5beta-cholestanoyl-CoA ⇌ H+ + NADH + 3alpha,7alpha,12alpha-Trihydroxy-5beta-24-oxocholestanoyl-CoA in the cytosol. 3alpha,7alpha,12alpha,24-tetrahydroxy-5beta-cholestanoyl-CoA:NAD+ oxidoreductase (EC 1.1.1.35), encoded by sp_O32178_O32178.
- NAD + (24R,25R)-3alpha,7alpha,12alpha,24-Tetrahydroxy-5beta-cholestan-26- oyl-CoA ⇌ H+ + NADH + 3alpha,7alpha,12alpha-Trihydroxy-5beta-24-oxocholestanoyl-CoA in the cytosol. 3alpha,7alpha,12alpha,24-tetrahydroxy-5beta-cholestanoyl-CoA:NAD+ oxidoreductase (EC 1.1.1.35), encoded by sp_O32178_O32178.
- NAD + (Hydroxymethylphenyl)succinyl-CoA ⇌ H+ + NADH + Benzoylsuccinyl-CoA in the cytosol. (3S)-3-Hydroxyacyl-CoA:NAD+ oxidoreductase (EC 1.1.1.35), encoded by sp_O32178_O32178.
- H2O + cis-2-Methyl-5-isopropylhexa-2,5-dienoyl-CoA ⇌ 3-Hydroxy-2,6-dimethyl-5-methylene-heptanoyl-CoA in the cytosol. cis-2-Methyl-5-isopropylhexa-2,5-dienoyl-CoA hydro-lyase (EC 4.2.1.17), encoded by sp_P94549_P94549.
- H2O + trans-2-Methyl-5-isopropylhexa-2,5-dienoyl-CoA ⇌ 3-Hydroxy-2,6-dimethyl-5-methylene-heptanoyl-CoA in the cytosol. trans-2-Methyl-5-isopropylhexa-2,5-dienoyl-CoA hydro-lyase (EC 4.2.1.17), encoded by sp_P94549_P94549.
- H+ + NADH + 3-Oxoadipyl-CoA → NAD + (3S)-3-Hydroxyadipyl-CoA in the cytosol. (S)-3-hydroxyacyl-CoA:NAD+ oxidoreductase (EC 1.1.1.35), encoded by sp_O32178_O32178 or sp_P45856_P45856.
- H2O + 5-Carboxy-2-pentenoyl-CoA ⇌ H+ + (3S)-3-Hydroxyadipyl-CoA in the cytosol. (3S)-3-hydroxyacyl-CoA hydro-lyase (EC 4.2.1.17), encoded by sp_P94549_P94549.
- NAD + (S)-3-Hydroxyacyl-CoA ⇌ H+ + NADH + 3-Oxoacyl-CoA in the cytosol. (3S)-3-Hydroxyacyl-CoA:NAD+ oxidoreductase (EC 1.1.1.35), encoded by sp_O32178_O32178.
- (S)-3-Hydroxyacyl-CoA ⇌ H2O + trans-2-Enoyl-CoA in the cytosol. (3S)-3-Hydroxyacyl-CoA hydro-lyase (EC 4.2.1.74), encoded by sp_O07533_O07533 or sp_P94549_P94549 or sp_O34893_O34893.
- (R)-3-Hydroxyacyl-CoA ⇌ H2O + cis-2,3-Dehydroacyl-CoA in the cytosol. (3R)-3-Hydroxyacyl-CoA hydro-lyase (EC 4.2.1.17), encoded by sp_P94549_P94549.
- H+ + NADH + 3-Oxotetradecanoyl-CoA → NAD + (S)-3-Hydroxytetradecanoyl-CoA in the cytosol. (S)-3-Hydroxytetradecanoyl-CoA:NAD+ oxidoreductase (EC 1.1.1.35), encoded by sp_O32178_O32178.
- (S)-3-Hydroxytetradecanoyl-CoA ⇌ H2O + (2E)-Tetradecenoyl-CoA in the cytosol. (S)-3-Hydroxytetradecanoyl-CoA hydro-lyase (EC 4.2.1.74), encoded by sp_O07533_O07533 or sp_P94549_P94549 or sp_O34893_O34893.
- 3-Hydroxy-OPC8-CoA ⇌ H2O + trans-2-Enoyl-OPC8-CoA in the cytosol. rxn07679 (EC 4.2.1.74), encoded by sp_O07533_O07533 or sp_P94549_P94549 or sp_O34893_O34893.
- NAD + 3-Hydroxy-OPC8-CoA ⇌ H+ + NADH + 3-Oxo-OPC8-CoA in the cytosol. rxn07680 (EC 1.1.1.35), encoded by sp_O32178_O32178.
- 3-Hydroxy-OPC6-CoA ⇌ H2O + trans-2-Enoyl-OPC6-CoA in the cytosol. rxn07683 (EC 4.2.1.74), encoded by sp_O07533_O07533 or sp_P94549_P94549 or sp_O34893_O34893.
- NAD + 3-Hydroxy-OPC6-CoA ⇌ H+ + NADH + 3-Oxo-OPC6-CoA in the cytosol. rxn07684 (EC 1.1.1.35), encoded by sp_O32178_O32178.
- 3-Hydroxy-OPC4-CoA ⇌ H2O + trans-2-Enoyl-OPC4-CoA in the cytosol. rxn07687 (EC 4.2.1.74), encoded by sp_O07533_O07533 or sp_P94549_P94549 or sp_O34893_O34893.
- NAD + 3-Hydroxy-OPC4-CoA ⇌ H+ + NADH + 3-Oxo-OPC4-CoA in the cytosol. rxn07688 (EC 1.1.1.35), encoded by sp_O32178_O32178.
- H2O + (2E)-5-Methylhexa-2,4-dienoyl-CoA ⇌ 3-Hydroxy-5-methylhex-4-enoyl-CoA in the cytosol. 3-hydroxy-5-methylhex-4-enoyl-CoA hydro-lyase (EC 4.2.1.17), encoded by sp_P94549_P94549.
- NAD + 3-Hydroxy-5-methylhex-4-enoyl-CoA ⇌ H+ + NADH + 5-Methyl-3-oxo-4-hexenoyl-CoA in the cytosol. 3-hydroxy-5-methylhex-4-enoyl-CoA:NAD+ oxidoreductase (EC 1.1.1.35), encoded by sp_O32178_O32178.
- (S)-3-Hydroxyoctadecanoyl-CoA ⇌ H2O + (2E)-Octadecenoyl-CoA in the cytosol. 3-hydroxyacyl-CoA dehydratase (3-hydroxyoctadecanoyl-CoA) (EC 4.2.1.17), encoded by sp_P94549_P94549.
- NAD + (S)-3-Hydroxyoctadecanoyl-CoA → H+ + NADH + 3-Oxostearoyl-CoA in the cytosol. 3-hydroxyacyl-CoA dehydrogenase (3-oxooctadecanoyl-CoA) (EC 1.1.1.35), encoded by sp_O32178_O32178.
- H2O + H+ + Methacrylyl-CoA ⇌ 3-Hydroxyisobutyryl-CoA in the cytosol. Enoyl-CoA hydratase (EC 4.2.1.17), encoded by sp_P94549_P94549.
- NAD + (2R)-3-hydroxy-2-methylpropanoate ⇌ H+ + NADH + (2S)-2-methyl-3-oxopropanoate in the cytosol. 3-Hydroxy-2-methylpropanoate:NAD+ oxidoreductase (EC 1.1.1.35), encoded by sp_O32178_O32178.

Genes: sp_P80865_P80865, sp_P80886_P80886, sp_O32177_O32177, sp_P45855_P45855, sp_O07618_O07618, sp_O32178_O32178, sp_P94549_P94549, sp_O34893_O34893, sp_O07533_O07533, sp_P45856_P45856